TRUNC_070 (petemeng/metagenomics-best-practices): N10-formyl-tetrahydrofolate biosynthesis
Organism: an organism or community that the file does not name
15 reactions and 7 genes.

1. 5-Methyltetrahydrofolate:L-homocysteine S-methyltransferase, EC 2.1.1.13
   Homocysteine + 5-Methyltetrahydrofolate → L-Methionine + Tetrahydrofolate  (cytosol)

2. 5,6,7,8-Tetrahydrofolate:NAD+ oxidoreductase, EC 1.5.1.3
   NAD + Tetrahydrofolate ⇌ H+ + NADH + Dihydrofolate  (cytosol)
   Genes: TRUNC_070__k141_38121_41 or TRUNC_070__k141_40894_13

3. 5,6,7,8-Tetrahydrofolate:NADP+ oxidoreductase, EC 1.5.1.3
   NADP + Tetrahydrofolate ⇌ H+ + NADPH + Dihydrofolate  (cytosol)
   Genes: TRUNC_070__k141_38121_41 or TRUNC_070__k141_40894_13

4. Dihydrofolate:NAD+ oxidoreductase, EC 1.5.1.3
   NAD + Dihydrofolate ⇌ H+ + NADH + Folate  (cytosol)
   Genes: TRUNC_070__k141_38121_41 or TRUNC_070__k141_40894_13

5. Dihydrofolate:NADP+ oxidoreductase, EC 1.5.1.3
   H+ + NADPH + Folate → NADP + Dihydrofolate  (cytosol)
   Genes: TRUNC_070__k141_38121_41 or TRUNC_070__k141_40894_13

6. 5,6,7,8-tetrahydrofolate:NADP+ oxidoreductase, EC 1.5.1.3
   2 H+ + 2 NADPH + Folate → 2 NADP + Tetrahydrofolate  (cytosol)
   Genes: TRUNC_070__k141_38121_41 or TRUNC_070__k141_40894_13

7. 5,10-Methylenetetrahydrofolate:glycine hydroxymethyltransferase, EC 2.1.2.1
   H2O + Glycine + 5-10-Methylenetetrahydrofolate ⇌ L-Serine + Tetrahydrofolate  (cytosol)
   Genes: TRUNC_070__k141_50134_90

8. 5,10-methylenetetrahydromethanopterin:glycine hydroxymethyltransferase, EC 2.1.2.1
   L-Serine + H4MPT → H2O + Glycine + 5,10-Methylenetetrahydromethanopterin  (cytosol)
   Genes: TRUNC_070__k141_50134_90 Closed in the default model.

9. glycine synthase, EC 1.4.4.2
   NAD + Glycine + Tetrahydrofolate → CO2 + NH3 + NADH + 5-10-Methylenetetrahydrofolate  (cytosol)
   Genes: TRUNC_070__k141_21507_101

10. 5,10-methylenetetrahydrofolate:NADP+ oxidoreductase, EC 1.5.1.5
   NADP + 5-10-Methylenetetrahydrofolate ⇌ NADPH + 5-10-Methenyltetrahydrofolate  (cytosol)
   Genes: TRUNC_070__k141_31077_36

11. 5,10-Methenyltetrahydrofolate 5-hydrolase(decyclizing), EC 3.5.4.9
   H2O + 5-10-Methenyltetrahydrofolate ⇌ H+ + 10-Formyltetrahydrofolate  (cytosol)
   Genes: TRUNC_070__k141_31077_36

12. 5,10-Methylenetetrahydrofolate:dUMP C-methyltransferase, EC 2.1.1.45
   5-10-Methylenetetrahydrofolate + dUMP → Dihydrofolate + dTMP  (cytosol)
   Genes: TRUNC_070__k141_21507_142

13. TMDSf, EC 2.1.1.45
   5-10-Methylenetetrahydrofolate + dUMP + FMNH2 ⇌ H+ + FMN + Tetrahydrofolate + dTMP  (cytosol)
   Genes: TRUNC_070__k141_21507_142

14. 5,6,7,8-Tetrahydrofolate:NAD+ oxidoreductase, EC 1.5.1.3
   2 H+ + 2 NADH + Folate → 2 NAD + Tetrahydrofolate  (cytosol)
   Genes: TRUNC_070__k141_38121_41 or TRUNC_070__k141_40894_13

15. 5-methyltetrahydropteroyltri-L-glutamate:L-selenohomocysteine Se-methyltransferase, EC 2.1.1.14
   5-Methyltetrahydropteroyltri-L-glutamate + Selenohomocysteine ⇌ Tetrahydropteroyltri-L-glutamate + Selenomethionine  (cytosol)
   Genes: TRUNC_070__k141_50134_87